Pathway: beta-Alanine metabolism - Pteropus vampyrus (Indian flying fox)
KEGG pathway pgig00410
Organism: Pteropus vampyrus (Indian flying fox) (Eukaryotes > Animals > Mammals > Chiroptera)
Projected from a reference pathway through KEGG orthologs, so not all of it need apply to this organism.
Class: Metabolism > Metabolism of other amino acids

[Pyrimidine degradation, uracil => beta-alanine, thymine => 3-aminoisobutanoate (module M00046, complete in this genome)]
(1) Uracil <=> 5,6-Dihydrouracil. 5,6-Dihydrouracil + NADP+ <=> Uracil + NADPH + H+ (R00978, EC 1.3.1.2). Catalysed by dihydropyrimidine dehydrogenase (NADP+): DPYD (120607821).
(2) 5,6-Dihydrouracil <=> 3-Ureidopropionate. 5,6-Dihydrouracil + H2O <=> 3-Ureidopropionate (R02269, EC 3.5.2.2). Catalysed by dihydropyrimidinase: DPYS (120595687).
(3) 3-Ureidopropionate <=> beta-Alanine. 3-Ureidopropionate + H2O <=> beta-Alanine + CO2 + Ammonia (R00905, EC 3.5.1.6). Catalysed by beta-ureidopropionase: UPB1 (120590085).
(4) New starting compound: Thymine => (R)-5,6-Dihydrothymine. (R)-5,6-Dihydrothymine + NADP+ <=> Thymine + NADPH + H+ (R01415, EC 1.3.1.2). Catalysed by dihydropyrimidine dehydrogenase (NADP+): DPYD.
(5) (R)-5,6-Dihydrothymine => (R)-3-Ureidoisobutyrate. (R)-5,6-Dihydrothymine + H2O <=> (R)-3-Ureidoisobutyrate (R03055, EC 3.5.2.2). Catalysed by dihydropyrimidinase: DPYS.
(6) (R)-3-Ureidoisobutyrate => (R)-3-Amino-2-methylpropanoate. (R)-3-Ureidoisobutyrate + H2O <=> (R)-3-Amino-2-methylpropanoate + CO2 + Ammonia (R04666, EC 3.5.1.6). Catalysed by beta-ureidopropionase: UPB1.

[Malonate semialdehyde pathway, propanoyl-CoA => acetyl-CoA (module M00013, partly present)]
(1) Propanoyl-CoA <=> Propenoyl-CoA. Electron-transferring flavoprotein + Propanoyl-CoA <=> Reduced electron-transferring flavoprotein + Propenoyl-CoA (R04432, EC 1.3.8.1). Catalysed by butyryl-CoA dehydrogenase: ACADS (120606800). Alternatively: Propanoyl-CoA + Oxygen <=> Propenoyl-CoA + Hydrogen peroxide (R12356, EC 1.3.3.6). Catalysed by acyl-CoA oxidase: ACOX3 (120582727), ACOX1 (120600156).
(2) Propenoyl-CoA <=> 3-Hydroxypropionyl-CoA. 3-Hydroxypropionyl-CoA <=> Propenoyl-CoA + H2O (R03045, EC 4.2.1.17). Catalysed by enoyl-CoA hydratase: ECHS1 (120581214); enoyl-CoA hydratase / 3-hydroxyacyl-CoA dehydrogenase / 3,2-trans-enoyl-CoA isomerase: EHHADH (120592913); enoyl-CoA hydratase / long-chain 3-hydroxyacyl-CoA dehydrogenase: HADHA (120621876).
(3) 3-Hydroxypropionyl-CoA <=> 3-Hydroxypropanoate. 3-Hydroxypropanoate + CoA <=> 3-Hydroxypropionyl-CoA + H2O (R03158, EC 3.1.2.4). Catalysed by 3-hydroxyisobutyryl-CoA hydrolase: HIBCH (120587464).
(4) 3-Hydroxypropanoate <=> 3-Oxopropanoate. Reaction R01608. No gene is listed for this step.
(5) 3-Oxopropanoate => Acetyl-CoA. 3-Oxopropanoate + CoA + NAD+ <=> Acetyl-CoA + CO2 + NADH + H+ (R00705, EC 1.2.1.18, 1.2.1.27). Catalysed by malonate-semialdehyde dehydrogenase (acetylating) / methylmalonate-semialdehyde dehydrogenase: ALDH6A1 (120619486). Alternatively: 3-Oxopropanoate + CoA + NADP+ <=> Acetyl-CoA + CO2 + NADPH + H+ (R00706, EC 1.2.1.18). Catalysed by malonate-semialdehyde dehydrogenase (acetylating) / methylmalonate-semialdehyde dehydrogenase: ALDH6A1.

[Further reactions]
- beta-Alanine <=> 3-Oxopropanoate. beta-Alanine + 2-Oxoglutarate <=> 3-Oxopropanoate + L-Glutamate (R00908, EC 2.6.1.19). Catalysed by 4-aminobutyrate aminotransferase / (S)-3-amino-2-methylpropionate transaminase: ABAT (120620369).
- beta-Alanine <=> beta-Alanyl-L-lysine. ATP + L-Lysine + beta-Alanine <=> ADP + Orthophosphate + beta-Alanyl-L-lysine (R00910, EC 6.3.2.11). Catalysed by carnosine synthase: CARNS1 (120584752).
- beta-Alanine => beta-Alanyl-L-arginine. ATP + L-Arginine + beta-Alanine <=> ADP + Orthophosphate + beta-Alanyl-L-arginine (R00912, EC 6.3.2.11). Catalysed by carnosine synthase: CARNS1.
- beta-Alanine => Carnosine. ATP + L-Histidine + beta-Alanine <=> ADP + Orthophosphate + Carnosine (R01164, EC 6.3.2.11). Catalysed by carnosine synthase: CARNS1.
- Carnosine => beta-Alanine + L-Histidine. Carnosine + H2O <=> beta-Alanine + L-Histidine (R01166, EC 3.4.13.18, 3.4.13.20). Catalysed by beta-Ala-His dipeptidase: CNDP1 (120583410); cytosolic nonspecific dipeptidase: CNDP2 (120584024).
- beta-Alanine => beta-Alanyl-N(pi)-methyl-L-histidine. ATP + N(pi)-Methyl-L-histidine + beta-Alanine <=> ADP + Orthophosphate + beta-Alanyl-N(pi)-methyl-L-histidine (R03286, EC 6.3.2.11). Catalysed by carnosine synthase: CARNS1.
- beta-Alanyl-N(pi)-methyl-L-histidine => beta-Alanine. beta-Alanyl-N(pi)-methyl-L-histidine + H2O <=> beta-Alanine + N(pi)-Methyl-L-histidine (R03288, EC 3.4.13.20). Catalysed by beta-Ala-His dipeptidase: CNDP1.
- L-Aspartate => beta-Alanine. L-Aspartate <=> beta-Alanine + CO2 (R00489, EC 4.1.1.11, 4.1.1.15). Catalysed by glutamate decarboxylase: GAD2 (120614689), GAD1 (120597210); sulfinoalanine decarboxylase / aspartate 1-decarboxylase: CSAD (120602253), GADL1 (120586803).
- Malonyl-CoA => Acetyl-CoA. Malonyl-CoA <=> Acetyl-CoA + CO2 (R00233, EC 4.1.1.9). Catalysed by malonyl-CoA decarboxylase: 120622958.
- Spermine => Spermidine + 3-Aminopropanal. Spermine + Oxygen + H2O <=> Spermidine + 3-Aminopropanal + Hydrogen peroxide (R09076, EC 1.5.3.16). Catalysed by spermine oxidase: SMOX (120603430).
- 3-Aminopropanal => beta-Alanine. 3-Aminopropanal + NAD+ + H2O <=> beta-Alanine + NADH + H+ (R00904, EC 1.2.1.3, 1.2.1.5). Catalysed by aldehyde dehydrogenase (NAD+): ALDH2 (120616102), ALDH1B1 (120597633), ALDH3A2 (120589829), ALDH16A1 (120615552); aldehyde dehydrogenase (NAD(P)+): 120584740, ALDH3B1 (120584741), ALDH3A1 (120589832); aldehyde dehydrogenase family 9 member A1: ALDH9A1 (120617722); aldehyde dehydrogenase family 7 member A1: ALDH7A1 (120590904).
- 4-Aminobutyraldehyde => 4-Aminobutanoate. 4-Aminobutyraldehyde + NAD+ + H2O <=> 4-Aminobutanoate + NADH + H+ (R02549, EC 1.2.1.3). Catalysed by aldehyde dehydrogenase (NAD+): ALDH2, ALDH1B1, ALDH3A2, ALDH16A1; aldehyde dehydrogenase family 9 member A1: ALDH9A1; aldehyde dehydrogenase family 7 member A1: ALDH7A1.
- 1,3-Diaminopropane => 3-Aminopropanal. 1,3-Diaminopropane + Oxygen + H2O <=> 3-Aminopropanal + Ammonia + Hydrogen peroxide (R03139, EC 1.4.3.21). Catalysed by primary-amine oxidase: AOC3 (120611064), 120611065, AOC2 (120611067).

[Compounds on the reference map, across all species]
Acetyl-CoA; L-Aspartate; Malonyl-CoA; beta-Alanine; Propanoyl-CoA; Uracil; L-Histidine; 3-Oxopropanoate; Spermidine; 4-Aminobutanoate; Malonate; Carnosine; 5,6-Dihydrouracil; 4-Aminobutyraldehyde; Spermine; Propynoate; Pantothenate; Propenoyl-CoA; 1,3-Diaminopropane; 3-Hydroxypropanoate; N-Acetyl-beta-alanine; beta-Alanyl-N(pi)-methyl-L-histidine; beta-Alanyl-CoA; 3-Ureidopropionate; D-4'-Phosphopantothenate; Quinolinate; beta-Alanyl-L-arginine; beta-Alanyl-L-lysine; 3-Aminopropanal; 3-Hydroxypropionyl-CoA; beta-Nitropropanoate; 3-Aminopropiononitrile

[Modules complete in this genome]
- Pyrimidine degradation, uracil => beta-alanine, thymine => 3-aminoisobutanoate (M00046)

[Related pathways]
- Fatty acid biosynthesis; Pyrimidine metabolism; Alanine, aspartate and glutamate metabolism; Arginine and proline metabolism; Propanoate metabolism; Pantothenate and CoA biosynthesis
